Pathway: Glycerophospholipid metabolism - Streptococcus pneumoniae 70585 (serotype 5)
KEGG pathway snm00564
Organism: Streptococcus pneumoniae 70585 (serotype 5) (Prokaryotes > Bacteria > Bacilli > Streptococcus)
Genes are placed on KEGG's reference pathway by orthology. The organism may not use every step.
Class: Metabolism > Lipid metabolism

## Reactions
* Phosphatidate => CDP-diacylglycerol. CTP + Phosphatidate <=> Diphosphate + CDP-diacylglycerol (R01799, EC 2.7.7.41). Catalysed by phosphatidate cytidylyltransferase: cdsA (SP70585_0322).
* sn-Glycero-3-phosphocholine => sn-Glycerol 3-phosphate + Choline. sn-Glycero-3-phosphocholine + H2O <=> Choline + sn-Glycerol 3-phosphate (R01030, EC 3.1.4.46). Catalysed by glycerophosphoryl diester phosphodiesterase: SP70585_1035.
* sn-Glycerol 3-phosphate <=> Glycerone phosphate. sn-Glycerol 3-phosphate + NAD+ <=> Glycerone phosphate + NADH + H+ (R00842, EC 1.1.1.94). Catalysed by glycerol-3-phosphate dehydrogenase (NAD(P)+): SP70585_2197.
* 1-Acyl-sn-glycerol 3-phosphate => Phosphatidate. Phosphatidate + CoA <=> 1-Acyl-sn-glycerol 3-phosphate + Acyl-CoA (R02241, EC 2.3.1.51). Catalysed by 1-acyl-sn-glycerol-3-phosphate acyltransferase: SP70585_1665.
* sn-Glycerol 3-phosphate <=> Glycerone phosphate. sn-Glycerol 3-phosphate + NADP+ <=> Glycerone phosphate + NADPH + H+ (R00844, EC 1.1.1.94). Catalysed by glycerol-3-phosphate dehydrogenase (NAD(P)+): SP70585_2197.
* sn-Glycerol 3-phosphate <=> Glycerone phosphate. sn-Glycerol 3-phosphate + Oxygen <=> Glycerone phosphate + Hydrogen peroxide (R00846, EC 1.1.3.21). Catalysed by alpha-glycerophosphate oxidase: SP70585_2311.
* sn-Glycerol 3-phosphate => 1-Acyl-sn-glycerol 3-phosphate. Acyl phosphate + sn-Glycerol 3-phosphate <=> 1-Acyl-sn-glycerol 3-phosphate + Orthophosphate (R12241, EC 2.3.1.275). Catalysed by acyl phosphate:glycerol-3-phosphate acyltransferase: SP70585_0887.
* sn-Glycero-3-phosphoethanolamine => Ethanolamine + sn-Glycerol 3-phosphate. sn-Glycero-3-phosphoethanolamine + H2O <=> Ethanolamine + sn-Glycerol 3-phosphate (R01470, EC 3.1.4.46). Catalysed by glycerophosphoryl diester phosphodiesterase: SP70585_1035.
* CDP-diacylglycerol => Phosphatidylglycerophosphate. CDP-diacylglycerol + sn-Glycerol 3-phosphate <=> CMP + Phosphatidylglycerophosphate (R01801, EC 2.7.8.5). Catalysed by CDP-diacylglycerol---glycerol-3-phosphate 3-phosphatidyltransferase: pgsA (SP70585_2349).
* Phosphatidylglycerol => Cardiolipin. 2 Phosphatidylglycerol <=> Cardiolipin + Glycerol (R07390, EC 2.7.8.-). Catalysed by cardiolipin synthase A/B: SP70585_0257.
